One subsystem of AGORA2 Escherichia coli KTE79, a genome-scale metabolic model of Escherichia coli KTE79, version 2.01: 4 reactions and 3 genes.

1. Dimethylallyltranstransferase, EC 2.5.1.1
   Dimethylallyl diphosphate + Isopentenyl diphosphate => Geranyl diphosphate + Diphosphate  (cytosol)
   Genes: A1UU_RS10480 and unknown gene and A1UU_RS18910 and unknown gene
   Rhea 22411; KEGG R01658; MetaNetX MNXR97512

2. Geranyltranstransferase, EC 2.5.1.10
   Geranyl diphosphate + Isopentenyl diphosphate => Farnesyl diphosphate + Diphosphate  (cytosol)
   Genes: (unknown gene and A1UU_RS18910 and unknown gene and A1UU_RS10480) or A1UU_RS10480
   Rhea 19364; KEGG R02003; MetaNetX MNXR99634

3. Farnesyltranstransferase, EC 2.5.1.29
   Farnesyl diphosphate + Isopentenyl diphosphate => 2-trans,6-trans,10-trans-geranylgeranyl diphosphate(3-) + Diphosphate  (cytosol)
   Genes: A1UU_RS18910
   MetaNetX MNXR55435

4. Farnesyltranstransferase (Trans, Trans, Cis-Geranylgeranyl Diphosphate-Generating), EC 2.5.1.-
   Farnesyl diphosphate + Isopentenyl diphosphate => Diphosphate + trans,trans,cis-Geranylgeranyl diphosphate  (cytosol)
   Genes: A1UU_RS11785
   MetaNetX MNXR99666

Subsystem: Cholesterol metabolism